Enterobacter-Hormaechei (paromita98/RECONSTRUCTION-OF-GENOME-SCALE-METABOLIC-MODEL): selenate reduction
Organism: Enterobacter hormaechei
3 reactions and 2 genes.

- ATP + Sulfate <-> PPi + APS in the cytosol. ATP:sulfate adenylyltransferase (EC 2.7.7.4), encoded by NZ_CP035385_1_3696504_3695083 and NZ_CP035385_1_3697422_3696517. KEGG R00529; MetaNetX MNXR104240.
- 2 GSH + APS -> H+ + Oxidized glutathione + AMP + Sulfite in the cytosol. AMP,sulfite:glutathione-disulfide oxidoreductase (adenosine-5'-phosphosulfate-forming) (EC 1.8.4.9), no gene assigned. KEGG R05717; MetaNetX MNXR100441.
- ATP + Selenate -> PPi + H+ + Adenylylselenate in the cytosol. ATP:selenate adenylyltransferase (EC 2.7.7.4), encoded by NZ_CP035385_1_3696504_3695083 and NZ_CP035385_1_3697422_3696517. KEGG R04929; MetaNetX MNXR109227.

Genes: NZ_CP035385_1_3696504_3695083, NZ_CP035385_1_3697422_3696517